# Cardiolipin Biosynthesis CL(a-13:0/a-17:0/a-17:0/21:0) (SMP0418732)

Organism: Mus musculus
Category: Metabolite Pathway / Metabolic

## Description
Cardiolipin (CL) is an important component of the inner mitochondrial membrane where it constitutes about 20% of the total lipid composition. It is essential for the optimal function of numerous enzymes that are involved in mitochondrial energy metabolism (Wikipedia). Cardiolipin biosynthesis occurs mainly in the mitochondria, but there also exists an alternative synthesis route for CDP-diacylglycerol that takes place in the endoplasmic reticulum. This second route may supplement this pathway. All membrane-localized enzymes are coloured dark green in the image. First, dihydroxyacetone phosphate (or glycerone phosphate) from glycolysis is used by the cytosolic enzyme glycerol-3-phosphate dehydrogenase [NAD(+)] to synthesize sn-glycerol 3-phosphate. Second, the mitochondrial outer membrane enzyme glycerol-3-phosphate acyltransferase esterifies an acyl-group to the sn-1 position of sn-glycerol 3-phosphate to form 1-acyl-sn-glycerol 3-phosphate (lysophosphatidic acid or LPA). Third, the enzyme 1-acyl-sn-glycerol-3-phosphate acyltransferase converts LPA into phosphatidic acid (PA or 1,2-diacyl-sn-glycerol 3-phosphate) by esterifying an acyl-group to the sn-2 position of the glycerol backbone. PA is then transferred to the inner mitochondrial membrane to continue cardiolipin synthesis. Fourth, magnesium-dependent phosphatidate cytidylyltransferase catalyzes the conversion of PA into CDP-diacylglycerol. Fifth, CDP-diacylglycerol--glycerol-3-phosphate 3-phosphatidyltransferase synthesizes phosphatidylglycerophosphate (PGP). Sixth, phosphatidylglycerophosphatase and protein-tyrosine phosphatase dephosphorylates PGP to form phosphatidylglycerol (PG). Last, cardiolipin synthase catalyzes the synthesis of cardiolipin by transferring a phosphatidyl group from a second CDP-diacylglycerol to PG. It requires a divalent metal cation cofactor.

## References
PMID 3027100, PMID 3755721, PMID 3015943, PMID 1721057, PMID 16682971, PMID 16141072